One subsystem of AGORA2 Pseudomonas fragi F1794, a genome-scale metabolic model of Pseudomonas fragi F1794, version 2.01: 8 reactions and 11 genes.
Reactions are grouped by the subsystem they have in other AGORA2 strains.

1. (5-Glutamyl)-peptide:amino-acid 5-glutamyltransferase, EC 2.3.2.2
   L-3-Cyanoalanine + L-glutamate + H+ <=> gamma-Glutamyl-beta-cyanoalanine + H2O  (cytoplasm)
   Genes: CJU80_RS11995 or CJU80_RS10420

2. (5-Glutamyl)-peptide:amino-acid 5-glutamyltransferase, EC 2.3.2.2
   L-3-Cyanoalanine + L-glutamate + 2 H+ => gamma-Glutamyl-3-aminopropiononitrile + CO2 + H2O  (cytoplasm)
   Genes: CJU80_RS10420 or CJU80_RS11995

3. Alanyl Aminopeptidase (Cys-Gly), EC 3.4.11.1, 3.4.11.2, 3.4.11.23, 3.4.13.-, 3.4.13.18
   L-cysteinylglycine + H2O => L-cysteine + Glycine  (cytoplasm)
   Genes: CJU80_RS05910 or CJU80_RS18805 or CJU80_RS06360 or CJU80_RS04560 or CJU80_RS05285 or CJU80_RS05285

4. Gamma-Glutamylcysteine Synthetase, EC 6.3.2.2
   ATP + L-cysteine + L-glutamate => ADP + gamma-L-Glutamyl-L-cysteine + H+ + phosphate  (cytoplasm)
   Genes: CJU80_RS01295

5. Glutathione Synthetase, EC 6.3.2.3
   ATP + gamma-L-Glutamyl-L-cysteine + Glycine => ADP + Reduced glutathione + H+ + phosphate  (cytoplasm)
   Genes: CJU80_RS21860

6. Glutathione Peroxidase, EC 1.11.1.9
   2 Reduced glutathione + Hydrogen peroxide => Oxidized glutathione + 2 H2O  (cytoplasm)
   Genes: CJU80_RS19845

7. glutathione disulfide reductase, EC 1.8.1.7
   2 Reduced glutathione + NADP+ <=> Oxidized glutathione + H+ + NADPH  (cytoplasm)
   Genes: CJU80_RS16780

8. Gamma-glutamyltransferase, EC 2.3.2.2
   L-cysteinylglycine + L-glutamate => Reduced glutathione + H2O  (cytoplasm)
   Genes: CJU80_RS11995 or CJU80_RS10420

Subsystem: Glutathione metabolism